Path2Models BMID000000141922: Nitrogen metabolism
Organism: Bifidobacterium breve (strain ACS-071-V-Sch8b)
6 reactions and 7 genes.
The model assigns no subsystems; reactions are grouped by the KEGG pathway of their KEGG reaction, so a group may be only a fragment of its pathway. Arrows are two-way because the pipeline did not curate directions.

reaction | equation | compartment | EC | gene rule | PMID
MNXR32767_i: L-Glutamate:ammonia ligase (ADP-forming) | H(+) + L-glutamine zwitterion + ADP + phosphate <=> NH4(+) + ATP + L-glutamate | intracellular | 6.3.1.2 | HMPREF9228_0590 or HMPREF9228_1196 | -
MNXR31609_i: L-Glutamate:NADP+ oxidoreductase (transaminating) | H(+) + 2-oxoglutarate + L-glutamine zwitterion + NADPH <=> NADP(+) + 2 L-glutamate | intracellular | 1.4.1.13 | HMPREF9228_0924 or HMPREF9228_0926 or HMPREF9228_0013 or HMPREF9228_0875 | -
MNXR31608_i: L-glutamate:NAD+ oxidoreductase (transaminating) | H(+) + NADH(2-) + 2-oxoglutarate + L-glutamine zwitterion <=> NAD(+) + 2 L-glutamate | intracellular | 1.4.1.14 | HMPREF9228_0924 or HMPREF9228_0926 or HMPREF9228_0013 or HMPREF9228_0875 | -
MNXR33333_i: L-Glutamate:NADP+ oxidoreductase (deaminating) | H2O + NADP(+) + L-glutamate <=> H(+) + NH4(+) + 2-oxoglutarate + NADPH | intracellular | 1.4.1.13, 1.4.1.2, 1.4.1.3, 1.4.1.4 | HMPREF9228_0013 or HMPREF9228_0875 or HMPREF9228_0924 or HMPREF9228_0926 | -
MNXR32818_i: L-glutamate:NAD+ oxidoreductase (deaminating) | H2O + NAD(+) + L-glutamate <=> H(+) + NADH(2-) + NH4(+) + 2-oxoglutarate | intracellular | 1.4.1.2, 1.4.1.3, 1.4.1.4 | HMPREF9228_0013 or HMPREF9228_0875 or HMPREF9228_0924 or HMPREF9228_0926 | -
MNXR2856_i: carbonate hydro-lyase (carbon-dioxide-forming) | H(+) + bicarbonate <=> CO(2) + H2O | intracellular | 1.6.5.4, 4.2.1.1 | HMPREF9228_0022 | -

Genes: HMPREF9228_0924, HMPREF9228_0926, HMPREF9228_0013, HMPREF9228_0875, HMPREF9228_0590, HMPREF9228_1196, HMPREF9228_0022